# Cobalamin transport and metabolism - Natrarchaeobaculum sulfurireducens AArc1
KEGG pathway nan04980
Organism: Natrarchaeobaculum sulfurireducens AArc1 (Prokaryotes > Archaea > Methanobacteriota > Natrarchaeobaculum)
Projected from a reference pathway through KEGG orthologs, so not all of it need apply to this organism.
Class: Organismal Systems > Digestive system

Interactions and regulation (reference wiring, genes placed by orthology)
- AArc1_1377 [MMAB] activates Cob(II)alamin by binding.
- Cobamide coenzyme binds AArc1_0650 [MMAA]/AArc1_2631 [MMAA].

Genes
- AArc1_1377: Cob(I)alamin adenosyltransferase [K00798; EC 2.5.1.17]
- AArc1_0650: Putative periplasmic protein kinase ArgK or related GTPase of G3E family [K07588; EC 3.6.5.-]
- AArc1_2631: hypothetical protein [K07588; EC 3.6.5.-]
